ER (cumbof/muODE): L-lysine degradation V
Organism: an organism or community that the file does not name
6 reactions and 3 genes.

1. glutamine racemase (rxn00417_c0), EC 5.1.1.10, 5.1.1.1
   L-Glutamine <-> D-Glutamine  (cytosol)
   Genes: CP001107_1_1737 or CP001107_1_2060

2. serine racemase (rxn00425_c0), EC 5.1.1.10, 5.1.1.1
   L-Serine <-> D-Serine  (cytosol)
   Genes: CP001107_1_1737 or CP001107_1_2060

3. ornithine racemase (rxn00472_c0), EC 5.1.1.10, 5.1.1.1
   Ornithine <-> D-Ornithine  (cytosol)
   Genes: CP001107_1_1737 or CP001107_1_2060

4. 2-Amino-3-mercaptopropionic acid racemase (rxn00652_c0), EC 5.1.1.10, 5.1.1.1
   L-Cysteine <-> D-Cysteine  (cytosol)
   Genes: CP001107_1_1737 or CP001107_1_2060

5. L-2-Aminoadipate:2-oxoglutarate aminotransferase (rxn01423_c0), EC 2.6.1.39
   2-Oxoglutarate + L-2-Aminoadipate <-> L-Glutamate + 2-Oxoadipate  (cytosol)
   Genes: CP001107_1_2662

6. amino-acid racemase (rxn05955_c0), EC 5.1.1.10, 5.1.1.1
   L-Amino acid <-> D-Amino acid  (cytosol)
   Genes: CP001107_1_1737 or CP001107_1_2060

Genes: CP001107_1_1737, CP001107_1_2060, CP001107_1_2662